2-Oxocarboxylic acid metabolism - Bacillus tequilensis
KEGG pathway bteq01210
Organism: Bacillus tequilensis (Prokaryotes > Bacteria > Bacilli > Bacillus)
Derived from the reference map by orthology, which does not show that the pathway is active here.
Only part of this genome's gene assignments is listed here.
Class: Pathway map

Valine/isoleucine biosynthesis, pyruvate => valine / 2-oxobutanoate => isoleucine (module M00019, complete in this genome):
1. Pyruvate => (S)-2-Acetolactate. (S)-2-Acetolactate + CO2 <=> 2 Pyruvate (R00226, EC 2.2.1.6). Catalysed by acetolactate synthase I/II/III large subunit: ilvB (G4P54_14425), alsS (G4P54_18505); acetolactate synthase I/III small subunit: ilvN (G4P54_14420).
2. (S)-2-Acetolactate <=> 3-Hydroxy-3-methyl-2-oxobutanoic acid (R05071, EC 1.1.1.86). Catalysed by ketol-acid reductoisomerase: ilvC (G4P54_14415).
3. 3-Hydroxy-3-methyl-2-oxobutanoic acid => (R)-2,3-Dihydroxy-3-methylbutanoate. (R)-2,3-Dihydroxy-3-methylbutanoate + NADP+ <=> 3-Hydroxy-3-methyl-2-oxobutanoic acid + NADPH + H+ (R04440, EC 1.1.1.86). Catalysed by ketol-acid reductoisomerase: ilvC.
- Alternative to steps 2-3: (S)-2-Acetolactate => (R)-2,3-Dihydroxy-3-methylbutanoate. (R)-2,3-Dihydroxy-3-methylbutanoate + NADP+ <=> (S)-2-Acetolactate + NADPH + H+ (R04439, EC 1.1.1.86). Catalysed by ketol-acid reductoisomerase: ilvC.
4. (R)-2,3-Dihydroxy-3-methylbutanoate => 3-Methyl-2-oxobutanoic acid. (R)-2,3-Dihydroxy-3-methylbutanoate <=> 3-Methyl-2-oxobutanoic acid + H2O (R04441, EC 4.2.1.9). Catalysed by dihydroxy-acid dehydratase: ilvD (G4P54_11470).
5. 3-Methyl-2-oxobutanoic acid <=> L-Valine. L-Valine + 2-Oxoglutarate <=> 3-Methyl-2-oxobutanoic acid + L-Glutamate (R01214, EC 2.6.1.42). Catalysed by branched-chain amino acid aminotransferase: G4P54_01415, G4P54_19840.
6. New starting compound: 2-Oxobutanoate => (S)-2-Aceto-2-hydroxybutanoate. Pyruvate + 2-Oxobutanoate <=> (S)-2-Aceto-2-hydroxybutanoate + CO2 (R08648, EC 2.2.1.6). Catalysed by acetolactate synthase I/II/III large subunit: ilvB, alsS; acetolactate synthase I/III small subunit: ilvN.
7. (S)-2-Aceto-2-hydroxybutanoate <=> (R)-3-Hydroxy-3-methyl-2-oxopentanoate (R05069, EC 1.1.1.86). Catalysed by ketol-acid reductoisomerase: ilvC.
8. (R)-3-Hydroxy-3-methyl-2-oxopentanoate => (R)-2,3-Dihydroxy-3-methylpentanoate. (R)-2,3-Dihydroxy-3-methylpentanoate + NADP+ <=> (R)-3-Hydroxy-3-methyl-2-oxopentanoate + NADPH + H+ (R05068, EC 1.1.1.86). Catalysed by ketol-acid reductoisomerase: ilvC.
9. (R)-2,3-Dihydroxy-3-methylpentanoate => (S)-3-Methyl-2-oxopentanoic acid. (R)-2,3-Dihydroxy-3-methylpentanoate <=> (S)-3-Methyl-2-oxopentanoic acid + H2O (R05070, EC 4.2.1.9). Catalysed by dihydroxy-acid dehydratase: ilvD.
10. (S)-3-Methyl-2-oxopentanoic acid <=> L-Isoleucine. L-Isoleucine + 2-Oxoglutarate <=> (S)-3-Methyl-2-oxopentanoic acid + L-Glutamate (R02199, EC 2.6.1.42). Catalysed by branched-chain amino acid aminotransferase: G4P54_01415, G4P54_19840.

Citrate cycle, first carbon oxidation, oxaloacetate => 2-oxoglutarate (module M00010, complete in this genome):
1. Oxaloacetate + Acetyl-CoA => Citrate. Citrate + CoA <=> Acetyl-CoA + H2O + Oxaloacetate (R00351, EC 2.3.3.1, 2.3.3.5). Catalysed by citrate synthase: G4P54_05025, mmgD (G4P54_12635), citZ (G4P54_14845).
2. Citrate => Isocitrate. Citrate <=> cis-Aconitate + H2O (R01325, EC 4.2.1.3). Catalysed by aconitate hydratase: acnA (G4P54_10255). Then: Isocitrate <=> cis-Aconitate + H2O (R01900, EC 4.2.1.3). Catalysed by aconitate hydratase: acnA. Alternatively: Citrate <=> Isocitrate (R01324, EC 4.2.1.3). Catalysed by aconitate hydratase: acnA.
3. Isocitrate => 2-Oxoglutarate. Isocitrate + NADP+ <=> Oxalosuccinate + NADPH + H+ (R01899, EC 1.1.1.42). Catalysed by isocitrate dehydrogenase: icd (G4P54_14840). Then: Oxalosuccinate <=> 2-Oxoglutarate + CO2 (R00268, EC 1.1.1.42). Catalysed by isocitrate dehydrogenase: icd. Alternatively: Isocitrate + NADP+ <=> 2-Oxoglutarate + CO2 + NADPH + H+ (R00267, EC 1.1.1.42). Catalysed by isocitrate dehydrogenase: icd.

Ornithine biosynthesis, glutamate => ornithine (module M00028, complete in this genome):
1. L-Glutamate => N-Acetyl-L-glutamate. Acetyl-CoA + L-Glutamate <=> CoA + N-Acetyl-L-glutamate (R00259, EC 2.3.1.1). Catalysed by glutamate N-acetyltransferase / amino-acid N-acetyltransferase: argJ (G4P54_05895); N-acetylglutamate synthase: G4P54_10960.
2. N-Acetyl-L-glutamate => N-Acetyl-L-glutamate 5-phosphate. ATP + N-Acetyl-L-glutamate <=> ADP + N-Acetyl-L-glutamate 5-phosphate (R02649, EC 2.7.2.8). Catalysed by acetylglutamate kinase: argB (G4P54_05900).
3. N-Acetyl-L-glutamate 5-phosphate => N-Acetyl-L-glutamate 5-semialdehyde. N-Acetyl-L-glutamate 5-semialdehyde + Orthophosphate + NADP+ <=> N-Acetyl-L-glutamate 5-phosphate + NADPH + H+ (R03443, EC 1.2.1.38). Catalysed by N-acetyl-gamma-glutamyl-phosphate reductase: G4P54_05890.
4. N-Acetyl-L-glutamate 5-semialdehyde => N-Acetylornithine. N-Acetylornithine + 2-Oxoglutarate <=> N-Acetyl-L-glutamate 5-semialdehyde + L-Glutamate (R02283, EC 2.6.1.11). Catalysed by acetylornithine/N-succinyldiaminopimelate aminotransferase: G4P54_05905.
5. N-Acetylornithine => L-Ornithine. N-Acetylornithine + H2O <=> Acetate + L-Ornithine (R00669, EC 3.5.1.16). Catalysed by acetylornithine deacetylase: G4P54_11310. Alternatively: N-Acetylornithine + L-Glutamate <=> L-Ornithine + N-Acetyl-L-glutamate (R02282, EC 2.3.1.35). Catalysed by glutamate N-acetyltransferase / amino-acid N-acetyltransferase: argJ.

Leucine biosynthesis, 2-oxoisovalerate => 2-oxoisocaproate (module M00432, complete in this genome):
1. 3-Methyl-2-oxobutanoic acid + Acetyl-CoA => alpha-Isopropylmalate. alpha-Isopropylmalate + CoA <=> Acetyl-CoA + 3-Methyl-2-oxobutanoic acid + H2O (R01213, EC 2.3.3.13). Catalysed by 2-isopropylmalate synthase: G4P54_14410.
2. alpha-Isopropylmalate => (2R,3S)-3-Isopropylmalate. alpha-Isopropylmalate <=> 2-Isopropylmaleate + H2O (R03968, EC 4.2.1.33). Catalysed by 3-isopropylmalate/(R)-2-methylmalate dehydratase large subunit: leuC (G4P54_14400); 3-isopropylmalate/(R)-2-methylmalate dehydratase small subunit: leuD (G4P54_14395). Then: (2R,3S)-3-Isopropylmalate <=> 2-Isopropylmaleate + H2O (R04001, EC 4.2.1.33). Catalysed by 3-isopropylmalate/(R)-2-methylmalate dehydratase large subunit: leuC; 3-isopropylmalate/(R)-2-methylmalate dehydratase small subunit: leuD.
3. (2R,3S)-3-Isopropylmalate => 4-Methyl-2-oxopentanoate. (2R,3S)-3-Isopropylmalate + NAD+ <=> (2S)-2-Isopropyl-3-oxosuccinate + NADH + H+ (R04426, EC 1.1.1.85). Catalysed by 3-isopropylmalate dehydrogenase: leuB (G4P54_14405). Then: 4-Methyl-2-oxopentanoate + CO2 <=> (2S)-2-Isopropyl-3-oxosuccinate (R01652). Non-enzymatic.

Isoleucine biosynthesis, pyruvate => 2-oxobutanoate (module M00535, partly present):
1. Pyruvate => (R)-2-Methylmalate. Reaction R07399.
2. (R)-2-Methylmalate => 2-Methylmaleate. (R)-2-Methylmalate <=> 2-Methylmaleate + H2O (R03896, EC 4.2.1.35). Catalysed by 3-isopropylmalate/(R)-2-methylmalate dehydratase large subunit: leuC; 3-isopropylmalate/(R)-2-methylmalate dehydratase small subunit: leuD.
3. 2-Methylmaleate => D-erythro-3-Methylmalate. 2-Methylmaleate + H2O <=> D-erythro-3-Methylmalate (R03898, EC 4.2.1.35). Catalysed by 3-isopropylmalate/(R)-2-methylmalate dehydratase large subunit: leuC; 3-isopropylmalate/(R)-2-methylmalate dehydratase small subunit: leuD.
4. D-erythro-3-Methylmalate => 2-Oxobutanoate. 2-Oxobutanoate + CO2 + NADH + H+ <=> D-erythro-3-Methylmalate + NAD+ (R00994, EC 1.1.1.85). Catalysed by 3-isopropylmalate dehydrogenase: leuB.

Further reactions:
- L-Aspartate => 4-Phospho-L-aspartate. ATP + L-Aspartate <=> ADP + 4-Phospho-L-aspartate (R00480, EC 2.7.2.4). Catalysed by aspartate kinase: G4P54_02085, dapG (G4P54_08740), G4P54_14510.
- 4-Phospho-L-aspartate => L-Aspartate 4-semialdehyde. L-Aspartate 4-semialdehyde + Orthophosphate + NADP+ <=> 4-Phospho-L-aspartate + NADPH + H+ (R02291, EC 1.2.1.11). Catalysed by aspartate-semialdehyde dehydrogenase: asd (G4P54_08735).
- Links 2-Oxoglutarate + L-Phenylalanine and L-Glutamate + Phenylpyruvate. L-Phenylalanine + 2-Oxoglutarate <=> Phenylpyruvate + L-Glutamate (R00694, EC 2.6.1.1). Catalysed by aspartate aminotransferase: aspB (G4P54_11725); aspartate aminotransferase: G4P54_05095.
- Links 2-Oxoglutarate + L-Tyrosine and L-Glutamate + 3-(4-Hydroxyphenyl)pyruvate. L-Tyrosine + 2-Oxoglutarate <=> 3-(4-Hydroxyphenyl)pyruvate + L-Glutamate (R00734, EC 2.6.1.1). Catalysed by aspartate aminotransferase: aspB; aspartate aminotransferase: G4P54_05095.
- 2-Oxoglutarate => Succinyl-CoA. 2-Oxoglutarate + CoA + NAD+ <=> Succinyl-CoA + CO2 + NADH + H+ (R08549, EC 1.2.1.105). Catalysed by 2-oxoglutarate dehydrogenase E1 component: sucA (G4P54_11130); dihydrolipoyl dehydrogenase: lpdA (G4P54_04240), lpdA (G4P54_07645), lpdA (G4P54_12595); 2-oxoglutarate dehydrogenase E2 component (dihydrolipoamide succinyltransferase): odhB (G4P54_11125).
- 2-Oxoadipate => Glutaryl-CoA. 2-Oxoadipate + CoA + NAD+ <=> Glutaryl-CoA + CO2 + NADH + H+ (R01933, EC 1.2.1.-). Catalysed by dihydrolipoyl dehydrogenase: lpdA; 2-oxoglutarate dehydrogenase E2 component (dihydrolipoamide succinyltransferase): odhB.
- Pyruvate => Acetyl-CoA. Pyruvate + CoA + NAD+ <=> Acetyl-CoA + CO2 + NADH + H+ (R00209, EC 1.2.1.104). Catalysed by pyruvate dehydrogenase E1 component subunit alpha: pdhA (G4P54_07630); pyruvate dehydrogenase E1 component subunit beta: pdhB (G4P54_07635); dihydrolipoyl dehydrogenase: lpdA; pyruvate dehydrogenase E2 component (dihydrolipoyllysine-residue acetyltransferase): G4P54_04235, pdhC (G4P54_07640).
- (S)-2-Acetolactate => (R)-Acetoin. (S)-2-Acetolactate <=> (R)-Acetoin + CO2 (R02948, EC 4.1.1.5). Catalysed by acetolactate decarboxylase: budA (G4P54_18500).
- 3-Methyl-2-oxobutanoic acid => 2-Methylpropanoyl-CoA. 3-Methyl-2-oxobutanoic acid + CoA + NAD+ <=> 2-Methylpropanoyl-CoA + CO2 + NADH + H+ (R01210, EC 1.2.1.25). Catalysed by 2-oxoisovalerate dehydrogenase E1 component subunit alpha: bfmBAA (G4P54_12590); 2-oxoisovalerate dehydrogenase E1 component subunit beta: G4P54_12585; dihydrolipoyl dehydrogenase: lpdA; 2-oxoisovalerate dehydrogenase E2 component (dihydrolipoyl transacylase): G4P54_12580.
- 2-Oxobutanoate <=> (S)-2-Aminobutanoate. (S)-2-Aminobutanoate + 2-Oxoglutarate <=> 2-Oxobutanoate + L-Glutamate (R10991, EC 2.6.1.42). Catalysed by branched-chain amino acid aminotransferase: G4P54_01415, G4P54_19840.
- (S)-3-Methyl-2-oxopentanoic acid => (S)-2-Methylbutanoyl-CoA. (S)-3-Methyl-2-oxopentanoic acid + CoA + NAD+ <=> (S)-2-Methylbutanoyl-CoA + CO2 + NADH + H+ (R03171, EC 1.2.1.25). Catalysed by 2-oxoisovalerate dehydrogenase E1 component subunit alpha: bfmBAA; 2-oxoisovalerate dehydrogenase E1 component subunit beta: G4P54_12585; dihydrolipoyl dehydrogenase: lpdA; 2-oxoisovalerate dehydrogenase E2 component (dihydrolipoyl transacylase): G4P54_12580.
- Oxaloacetate <=> L-Aspartate. L-Aspartate + 2-Oxoglutarate <=> Oxaloacetate + L-Glutamate (R00355, EC 2.6.1.1). Catalysed by aspartate aminotransferase: aspB; aspartate aminotransferase: G4P54_05095.
- alpha-Isopropylmalate => (2R,3S)-3-Isopropylmalate. (2R,3S)-3-Isopropylmalate <=> alpha-Isopropylmalate (R10170, EC 4.2.1.33). Catalysed by 3-isopropylmalate/(R)-2-methylmalate dehydratase large subunit: leuC; 3-isopropylmalate/(R)-2-methylmalate dehydratase small subunit: leuD.
- (2R,3S)-3-Isopropylmalate => 4-Methyl-2-oxopentanoate. (2R,3S)-3-Isopropylmalate + NAD+ <=> 4-Methyl-2-oxopentanoate + CO2 + NADH + H+ (R10052, EC 1.1.1.85). Catalysed by 3-isopropylmalate dehydrogenase: leuB.
- 4-Methyl-2-oxopentanoate <=> L-Leucine. L-Leucine + 2-Oxoglutarate <=> 4-Methyl-2-oxopentanoate + L-Glutamate (R01090, EC 2.6.1.42). Catalysed by branched-chain amino acid aminotransferase: G4P54_01415, G4P54_19840.
- 4-Methyl-2-oxopentanoate => 3-Methylbutanoyl-CoA. 4-Methyl-2-oxopentanoate + CoA + NAD+ <=> 3-Methylbutanoyl-CoA + CO2 + NADH + H+ (R01651, EC 1.2.1.25). Catalysed by 2-oxoisovalerate dehydrogenase E1 component subunit alpha: bfmBAA; 2-oxoisovalerate dehydrogenase E1 component subunit beta: G4P54_12585; dihydrolipoyl dehydrogenase: lpdA; 2-oxoisovalerate dehydrogenase E2 component (dihydrolipoyl transacylase): G4P54_12580.
- 2-(2'-Methylthio)ethylmalic acid <=> 3-(2'-Methylthio)ethylmalic acid (R08620, EC 4.2.1.170). Catalysed by 3-isopropylmalate/(R)-2-methylmalate dehydratase large subunit: leuC.
- Links 2-Oxo-5-methylthiopentanoic acid and Homomethionine. 2-Oxo-5-methylthiopentanoic acid + L-Amino acid <=> Homomethionine + 2-Oxo acid (R08622, EC 2.6.1.-). Catalysed by branched-chain amino acid aminotransferase: G4P54_01415, G4P54_19840.
- 2-(3'-Methylthio)propylmalic acid <=> 3-(3'-Methylthio)propylmalic acid (R08624, EC 4.2.1.170). Catalysed by 3-isopropylmalate/(R)-2-methylmalate dehydratase large subunit: leuC.
- Links 2-Oxo-6-methylthiohexanoic acid and Dihomomethionine. 2-Oxo-6-methylthiohexanoic acid + L-Amino acid <=> Dihomomethionine + 2-Oxo acid (R08626, EC 2.6.1.-). Catalysed by branched-chain amino acid aminotransferase: G4P54_01415, G4P54_19840.
- 2-(4'-Methylthio)butylmalic acid <=> 3-(4'-Methylthio)butylmalic acid (R08628, EC 4.2.1.170). Catalysed by 3-isopropylmalate/(R)-2-methylmalate dehydratase large subunit: leuC.
- 2-(5'-Methylthio)pentylmalic acid <=> 3-(5'-Methylthio)pentylmalic acid (R08634, EC 4.2.1.170). Catalysed by 3-isopropylmalate/(R)-2-methylmalate dehydratase large subunit: leuC.
- 2-(6'-Methylthio)hexylmalic acid <=> 3-(6'-Methylthio)hexylmalic acid (R08641, EC 4.2.1.170). Catalysed by 3-isopropylmalate/(R)-2-methylmalate dehydratase large subunit: leuC.
- 2-(7'-Methylthio)heptylmalic acid <=> 3-(7'-Methylthio)heptylmalic acid (R08645, EC 4.2.1.170). Catalysed by 3-isopropylmalate/(R)-2-methylmalate dehydratase large subunit: leuC.

Modules complete in this genome:
- Valine/isoleucine biosynthesis, pyruvate => valine / 2-oxobutanoate => isoleucine (M00019)
- Ornithine biosynthesis, glutamate => ornithine (M00028)
- Citrate cycle, first carbon oxidation, oxaloacetate => 2-oxoglutarate (M00010)
- Citrate cycle, second carbon oxidation, 2-oxoglutarate => oxaloacetate (M00011)
- Leucine biosynthesis, 2-oxoisovalerate => 2-oxoisocaproate (M00432)
- Pyruvate oxidation, pyruvate => acetyl-CoA (M00307)
